# De Novo Triacylglycerol Biosynthesis TG(14:1(9Z)/20:5(5Z,8Z,11Z,14Z,17Z)/24:0) (SMP0073446, PW074462)

Organism: Bos taurus
Category: Metabolic

## Description
A triglyceride (TG, triacylglycerol, TAG, or triacylglyceride) is an ester derived from glycerol and three fatty acids. Triglycerides are the main constituents of body fat in humans and other animals, as well as vegetable fat. They are also present in the blood to enable the bidirectional transference of adipose fat and blood glucose from the liver, and are a major component of human skin oils (Wikipedia). De novo biosynthesis of triglycerides is also known as the phosphatidic acid pathway, and it is mainly associated with the liver and adipose tissue. All membrane-localized enzymes are coloured dark green in the image. First, dihydroxyacetone phosphate (or glycerone phosphate) from glycolysis is used by the cytosolic enzyme glycerol-3-phosphate dehydrogenase [NAD(+)] to synthesize sn-glycerol 3-phosphate. Second, the mitochondrial outer membrane enzyme glycerol-3-phosphate acyltransferase esterifies an acyl-group to the sn-1 position of sn-glycerol 3-phosphate to form 1-acyl-sn-glycerol 3-phosphate (lysophosphatidic acid or LPA). The next three steps are localized to the endoplasmic reticulum membrane. The enzyme 1-acyl-sn-glycerol-3-phosphate acyltransferase converts LPA into phosphatidic acid (1,2-diacyl-sn-glycerol 3-phosphate) by esterifying an acyl-group to the sn-2 position of the glycerol backbone. Next, magnesium-dependent phosphatidate phosphatase catalyzes the conversion of phosphatidic acid into diacylglycerol. Last, the enzyme diacylglycerol O-acyltransferase synthesizes triacylglycerol from diacylglycerol and a fatty acyl-CoA.

## Reactions and transport
1. NADH + Dihydroxyacetone phosphate + Hydrogen Ion => NAD + Glycerol 3-phosphate; catalysed by Glycerol-3-phosphate dehydrogenase [NAD(+)], cytoplasmic (GPD1)
2. Myristoleoyl-CoA + Glycerol 3-phosphate => Coenzyme A + LPA(14:1(9Z)/0:0); catalysed by Dihydroxyacetone phosphate acyltransferase (GNPAT)
3. Transport: LPA(14:1(9Z)/0:0) [Mitochondrial Outer Membrane] => LPA(14:1(9Z)/0:0) [Endoplasmic Reticulum Membrane]
4. Eicosapentaenoyl-CoA + LPA(14:1(9Z)/0:0) => Coenzyme A + PA(14:1(9Z)/20:5(5Z,8Z,11Z,14Z,17Z)); catalysed by 1-acyl-sn-glycerol-3-phosphate acyltransferase alpha (AGPAT1)
5. PA(14:1(9Z)/20:5(5Z,8Z,11Z,14Z,17Z)) + Water => Phosphate + DG(14:1(9Z)/20:5(5Z,8Z,11Z,14Z,17Z)/0:0); catalysed by Lipin 1 (LPIN1)
6. Tetracosanoyl-CoA + DG(14:1(9Z)/20:5(5Z,8Z,11Z,14Z,17Z)/0:0) => Coenzyme A + TG(14:1(9Z)/20:5(5Z,8Z,11Z,14Z,17Z)/24:0); catalysed by Diacylglycerol O-acyltransferase 1 (DGAT1)

## Linked pathways
Glycolysis via Dihydroxyacetone phosphate

## Proteins
Glycerol-3-phosphate dehydrogenase [NAD(+)], cytoplasmic (GPD1, Q5EA88); Dihydroxyacetone phosphate acyltransferase (GNPAT, A4IF87); Lipin 1 (LPIN1, E1BPE8); Diacylglycerol O-acyltransferase 1 (DGAT1, Q8MK44); 1-acyl-sn-glycerol-3-phosphate acyltransferase alpha (AGPAT1, Q95JH2)

## Metabolites
Coenzyme A; DG(14:1(9Z)/20:5(5Z,8Z,11Z,14Z,17Z)/0:0); Dihydroxyacetone phosphate; Eicosapentaenoyl-CoA; Glycerol 3-phosphate; Hydrogen Ion; LPA(14:1(9Z)/0:0); Myristoleoyl-CoA; NAD; NADH; PA(14:1(9Z)/20:5(5Z,8Z,11Z,14Z,17Z)); Phosphate; TG(14:1(9Z)/20:5(5Z,8Z,11Z,14Z,17Z)/24:0); Tetracosanoyl-CoA; Water